Reactions with no subsystem in an organism or community that the file does not name
Subsystem of YH_bin_16_pep (JianfengLiu1/Biohydrogen_GEMs_iMeta), a genome-scale metabolic model of an organism or community that the file does not name. It holds 24 reactions and 10 genes.

reaction | equation | compartment | EC | gene rule | PMID
ANSN: Anthranilate synthase (NH3) | Chorismate + Ammonia -> Anthranilate + H2O + Pyruvate | cytosol | - | - | -
ACLSa_1: Pyruvate acetaldehydetransferase (decarboxylating) | 2 H+ + Pyruvate + Thiamine diphosphate -> 2-(alpha-Hydroxyethyl)thiamine diphosphate + CO2 | cytosol | - | YH_bin_16_GM000202 | -
ACHBS2: 2-aceto-2-hydroxybutanoate synthase | 2-(alpha-Hydroxyethyl)thiamine diphosphate + 2-Oxobutanoate -> (S)-2-Aceto-2-hydroxybutanoate + H+ + Thiamine diphosphate | cytosol | - | YH_bin_16_GM000202 | -
Growth: Biomass reaction | 0.000223 10-Formyltetrahydrofolate + 0.513689 L-Alanine + 0.000223 S-Adenosyl-L-methionine + 0.295792 L-Arginine + 0.241055 L-Asparagine + 0.241055 L-Aspartate + 54.1248 ATP + 0.005205 Calcium + 0.005205 Chloride + 0.000576 CoA + 0.0001 Co2+ + 0.133508 CTP + 0.000709 Copper + 0.09158 L-Cysteine + 0.026166 DATP + 0.027017 DCTP + 0.027017 DGTP + 0.026166 DTTP + 0.000223 FAD + 0.006715 Fe2+ + 0.007808 Iron (Fe3+) + 0.26316 L-Glutamine + 0.26316 L-Glutamate + 0.612638 Glycine + 0.215096 GTP + 48.6015 H2O + 0.094738 L-Histidine + 0.290529 L-Isoleucine + 0.195193 Potassium + 0.450531 L-Leucine + 0.343161 L-Lysine + 0.153686 L-Methionine + 0.008675 Magnesium + 0.000223 5,10-Methylenetetrahydrofolate + 0.000691 Manganese + 0.0001 Menaquinol 8 + 0.001831 NAD+ + 0.000447 NADP+ + 0.185265 L-Phenylalanine + 0.221055 L-Proline + 0.000223 Pyridoxal 5'-phosphate + 0.000223 Riboflavin C17H20N4O6 + 0.215792 L-Serine + 0.004338 Sulfate + 0.000223 5,6,7,8-Tetrahydrofolate + 0.000223 Thiamine diphosphate + 0.253687 L-Threonine + 0.056843 L-Tryptophan + 0.137896 L-Tyrosine + 0.1 Undecaprenyl-diphospho-N-acetylmuramoyl-(N-acetylglucosamine)-L-ala-D-glu-meso-2,6-diaminopimeloyl-D-ala-D-ala + 0.144104 UTP + 0.423162 L-Valine + 0.000341 Zinc -> 53.95 ADP + 53.95 H+ + 53.9457 Phosphate + 0.773903 Diphosphate | cytosol | - | - | -
ACLSb_1: Acetolactate synthase | 2-(alpha-Hydroxyethyl)thiamine diphosphate + Pyruvate -> (S)-2-Acetolactate + H+ + Thiamine diphosphate | cytosol | - | YH_bin_16_GM000202 | -
ARGDI_1: Arginine deiminase | L-Arginine + H2O -> L-Citrulline + H+ + Ammonia | cytosol | - | YH_bin_16_GM001354 | -
ASPO5_2: L-aspartate oxidase (deaminating; oxaloacetate) | L-Aspartate + H2O + O2 -> Hydrogen peroxide + H+ + Ammonia + Oxaloacetate | cytosol | - | YH_bin_16_GM000440 | -
CTPS1_2: CTP synthase (NH3) | ATP + Ammonia + UTP -> ADP + CTP + H+ + Phosphate | cytosol | - | YH_bin_16_GM000089 | -
CYSLY3: Cysteine lyase (nadph) | L-Cysteine + H+ + NADPH -> L-Alanine + Hydrogen sulfide + NADP+ | cytosol | - | YH_bin_16_GM000727 | -
GLNS_1: Glutamine synthetase | ATP + L-Glutamate + Ammonia -> ADP + L-Glutamine + Phosphate | cytosol | - | YH_bin_16_GM001567 | -
GLUDy_1: Glutamate dehydrogenase (NADP) | L-Glutamate + H2O + NADP+ <-> 2-Oxoglutarate + 2 H+ + NADPH + Ammonia | cytosol | - | YH_bin_16_GM001188 | -
PSTA: Phosphoserine aminotransferase | 3-Phosphohydroxypyruvate + L-Glutamate <-> 2-Oxoglutarate + O-Phospho-L-serine | cytosol | - | - | -
PSP_1: O-phospho-L-serine phosphohydrolase | H2O + O-Phospho-L-serine -> Phosphate + L-Serine | cytosol | - | YH_bin_16_GM000146 | -
NOX: NADH oxidase | H+ + NADH + O2 -> Hydrogen peroxide + NAD+ | cytosol | 1.6.3.1, 1.6.3.3 | YH_bin_16_GM001034 | -
ORNCD_1: Ornithine cyclodeaminase | L Ornithine -> H+ + Ammonia + L-Proline | cytosol | - | YH_bin_16_GM000433 | -
DHNAOT_1: 1 4 dihydroxy 2 naphthoate octaprenyltransferase | 1,4-Dihydroxy-2-naphthoate + NAD+ + All-trans-Octaprenyl diphosphate -> 2-Demethylmenaquinone 8 + CO2 + NADH + Diphosphate | cytosol | - | - | -
HPOXR | 2 Hydrogen peroxide -> 2 H2O + O2 | cytosol | - | - | -
PTHPS3: 6-pyruvoyl tetrahydro pterin synthase(2ahhmp forming) | 2-Amino-4-hydroxy-6-(erythro-1,2,3-trihydroxypropyl)dihydropteridine triphosphate + H2O -> 2 Amino 4 hydroxy 6 hydroxymethyl 7 8 dihydropteridine + Glycolaldehyde + Inorganic triphosphate | cytosol | - | - | -
TRDR4: Thioredoxin reductase(Glutathione) | Oxidized glutathione + Reduced thioredoxin <-> 2 Reduced glutathione + Oxidized thioredoxin | cytosol | - | - | -
PRBT | H+ + Ammonia + 5-Phospho-alpha-D-ribose 1-diphosphate -> Diphosphate + 5-Phospho-beta-D-ribosylamine | cytosol | - | - | -
HSDA: Homoserine deaminase | L-Homoserine -> 2-Oxobutanoate + Ammonium | cytosol | 4.4.1.1 | - | -
ADD_respiratory1 | 7 ADP + 11 H+ + 4 NADH + 2 O2 + 7 Phosphate -> 7 ATP + 11 H2O + 4 NAD+ | cytosol | - | - | -
NADH | NADH <-> NAD+ | cytosol | - | - | -
NADPH | NADPH <-> NADP+ | cytosol | - | - | -

Genes: YH_bin_16_GM000202, YH_bin_16_GM001354, YH_bin_16_GM000440, YH_bin_16_GM000089, YH_bin_16_GM000727, YH_bin_16_GM001567, YH_bin_16_GM001188, YH_bin_16_GM001034, YH_bin_16_GM000433, YH_bin_16_GM000146